A KEGG organism pathway
Organism: Acinetobacter baumannii BJAB0715 (Prokaryotes > Bacteria > other Gammaproteobacteria > Acinetobacter)
Projected from a reference pathway through KEGG orthologs, so not all of it need apply to this organism.

Reaction sequence 1 (genes listed for only part of it)
Step 1: L-Aspartate => Iminoaspartate. L-Aspartate + Oxygen <=> Iminoaspartate + Hydrogen peroxide (R00481, EC 1.4.3.16). Catalysed by L-aspartate oxidase: BJAB0715_02931. Alternatively: L-Aspartate + NAD+ <=> Iminoaspartate + NADH + H+ (R07410, EC 1.4.1.21). Catalysed by aspartate dehydrogenase: BJAB0715_01069. Alternatively: L-Aspartate + NADP+ <=> Iminoaspartate + NADPH + H+ (R07407, EC 1.4.1.21). Catalysed by aspartate dehydrogenase: BJAB0715_01069.
Step 2: Iminoaspartate => Quinolinate. Quinolinate + 2 H2O + Orthophosphate <=> Iminoaspartate + Glycerone phosphate (R04292, EC 2.5.1.72). Catalysed by quinolinate synthase: BJAB0715_00703.
Step 3: Quinolinate => Nicotinate D-ribonucleotide. Nicotinate D-ribonucleotide + Diphosphate + CO2 <=> Quinolinate + 5-Phospho-alpha-D-ribose 1-diphosphate (R03348, EC 2.4.2.19). Catalysed by nicotinate-nucleotide pyrophosphorylase (carboxylating): BJAB0715_00084.
Step 4: Nicotinate D-ribonucleotide <=> Deamino-NAD+. Reaction R03005. No gene is listed for this step.
Step 5: Deamino-NAD+ => NAD+. ATP + Deamino-NAD+ + L-Glutamine + H2O <=> AMP + Diphosphate + NAD+ + L-Glutamate (R00257, EC 6.3.5.1). Catalysed by NAD+ synthase (glutamine-hydrolysing): BJAB0715_00846.

Further reactions
* Succinate semialdehyde => Succinate. Succinate semialdehyde + NAD+ + H2O <=> Succinate + NADH + H+ (R00713, EC 1.2.1.16). Catalysed by succinate-semialdehyde dehydrogenase / glutarate-semialdehyde dehydrogenase: BJAB0715_00842, BJAB0715_03659.
* Succinate semialdehyde => Succinate. Succinate semialdehyde + NADP+ + H2O <=> Succinate + NADPH + H+ (R00714, EC 1.2.1.16, 1.2.1.79). Catalysed by succinate-semialdehyde dehydrogenase / glutarate-semialdehyde dehydrogenase: BJAB0715_00842, BJAB0715_03659.
* Nicotinate D-ribonucleotide <=> Nicotinate. Nicotinate D-ribonucleotide + Diphosphate + ADP + Orthophosphate <=> Nicotinate + 5-Phospho-alpha-D-ribose 1-diphosphate + ATP + H2O + H+ (R01724, EC 6.3.4.21). Catalysed by nicotinate phosphoribosyltransferase: BJAB0715_03770.
* Nicotinate D-ribonucleotide => Nicotinate D-ribonucleoside. Nicotinate D-ribonucleotide + H2O <=> Nicotinate D-ribonucleoside + Orthophosphate (R03346, EC 3.1.3.5). Catalysed by 5'-nucleotidase: BJAB0715_01978; 5'/3'-nucleotidase: BJAB0715_02820.
* Deamino-NAD+ => Nicotinate D-ribonucleotide. Deamino-NAD+ + H2O <=> AMP + Nicotinate D-ribonucleotide (R03004, EC 3.6.1.22, 3.6.1.9). Catalysed by NAD+ diphosphatase: BJAB0715_01238; nucleoside triphosphate diphosphatase: BJAB0715_00624.
* Nicotinamide => Nicotinate. Nicotinamide + H2O <=> Nicotinate + Ammonia (R01268, EC 3.5.1.19). Catalysed by nicotinamidase/pyrazinamidase: BJAB0715_03806.
* NAD+ => Nicotinamide D-ribonucleotide. NAD+ + H2O <=> AMP + Nicotinamide D-ribonucleotide (R00103, EC 3.6.1.22, 3.6.1.9). Catalysed by NAD+ diphosphatase: BJAB0715_01238; nucleoside triphosphate diphosphatase: BJAB0715_00624.
* NAD+ => NADP+. ATP + NAD+ <=> ADP + NADP+ (R00104, EC 2.7.1.23). Catalysed by NAD+ kinase: BJAB0715_02682.
* NAD+ <=> NADP+. NADPH + NAD+ <=> NADP+ + NADH (R00112, EC 1.6.1.1). Catalysed by NAD(P) transhydrogenase: BJAB0715_02735.
* NAD+ => Nicotinamide. NAD+ + Histone N6-acetyl-L-lysine + H2O <=> Nicotinamide + Histone-L-lysine + O-Acetyl-ADP-ribose + H+ (R10633, EC 2.3.1.286). Catalysed by NAD-dependent protein deacetylase/lipoamidase: BJAB0715_01761.
* NAD+ => Nicotinamide. NAD+ + Protein N6-acetyl-L-lysine + H2O <=> Nicotinamide + Protein lysine + O-Acetyl-ADP-ribose + H+ (R10634, EC 2.3.1.286). Catalysed by NAD-dependent protein deacetylase/lipoamidase: BJAB0715_01761.
* NAD+ <=> NADP+. NADPH + NAD+ + H+ <=> NADP+ + NADH + H+ (R13176, EC 7.1.1.1). Catalysed by proton-translocating NAD(P)+ transhydrogenase subunit alpha: BJAB0715_00610, BJAB0715_00611; proton-translocating NAD(P)+ transhydrogenase subunit beta: BJAB0715_00612.
* Nicotinamide D-ribonucleotide <=> Nicotinamide. Nicotinamide D-ribonucleotide + Diphosphate <=> Nicotinamide + 5-Phospho-alpha-D-ribose 1-diphosphate (R01271, EC 2.4.2.12). Catalysed by nicotinamide phosphoribosyltransferase: BJAB0715_02019.
* Nicotinamide D-ribonucleotide => Nicotinate D-ribonucleotide. Nicotinamide D-ribonucleotide + H2O <=> Nicotinate D-ribonucleotide + Ammonia (R02322, EC 3.5.1.42). Catalysed by nicotinamide-nucleotide amidase: BJAB0715_01348, BJAB0715_01605.
* Nicotinamide D-ribonucleotide => Nicotinamide-beta-riboside. Nicotinamide D-ribonucleotide + H2O <=> Nicotinamide-beta-riboside + Orthophosphate (R02323, EC 3.1.3.5). Catalysed by 5'-nucleotidase: BJAB0715_01978; 5'/3'-nucleotidase: BJAB0715_02820.

This pathway is Nicotinate and nicotinamide metabolism - Acinetobacter baumannii BJAB0715.
KEGG pathway abab00760
Class: Metabolism > Metabolism of cofactors and vitamins
